# Biosynthesis of nucleotide sugars - Cryptococcus gattii
KEGG pathway cgi01250
Organism: Cryptococcus gattii (Eukaryotes > Fungi > Basidiomycetes > Tremellomycetes)
Genes are placed on KEGG's reference pathway by orthology. The organism may not use every step.
Class: Pathway map

UDP-GlcNAc biosynthesis, eukaryotes, Fru-6P => UDP-GlcNAc (module M00892, complete in this genome)
(1) D-Fructose 6-phosphate => D-Glucosamine 6-phosphate. L-Glutamine + D-Fructose 6-phosphate <=> L-Glutamate + D-Glucosamine 6-phosphate (R00768, EC 2.6.1.16). Catalysed by glutamine---fructose-6-phosphate transaminase (isomerizing): CGB_D5440W.
(2) D-Glucosamine 6-phosphate => N-Acetyl-D-glucosamine 6-phosphate. Acetyl-CoA + D-Glucosamine 6-phosphate <=> CoA + N-Acetyl-D-glucosamine 6-phosphate (R02058, EC 2.3.1.4). Catalysed by glucosamine-phosphate N-acetyltransferase: CGB_F2240W.
(3) N-Acetyl-D-glucosamine 6-phosphate <=> N-Acetyl-alpha-D-glucosamine 1-phosphate (R08193, EC 5.4.2.3). Catalysed by phosphoacetylglucosamine mutase: CGB_E1350W.
(4) N-Acetyl-alpha-D-glucosamine 1-phosphate => UDP-N-acetyl-alpha-D-glucosamine. UTP + N-Acetyl-alpha-D-glucosamine 1-phosphate <=> Diphosphate + UDP-N-acetyl-alpha-D-glucosamine (R00416, EC 2.7.7.23). Catalysed by UDP-N-acetylglucosamine/UDP-N-acetylgalactosamine diphosphorylase: CGB_F4550C.

UDP-Glc biosynthesis, Glc => UDP-Glc (module M00549, complete in this genome)
(1) alpha-D-Glucose => alpha-D-Glucose 6-phosphate. ATP + alpha-D-Glucose <=> ADP + alpha-D-Glucose 6-phosphate (R01786, EC 2.7.1.1). Catalysed by hexokinase: CGB_B4490C, CGB_L1450C.
(2) alpha-D-Glucose 6-phosphate => D-Glucose 1-phosphate. D-Glucose 1-phosphate <=> alpha-D-Glucose 6-phosphate (R00959, EC 5.4.2.2). Catalysed by phosphoglucomutase: CGB_N0350C.
(3) D-Glucose 1-phosphate => UDP-glucose. UTP + D-Glucose 1-phosphate <=> Diphosphate + UDP-glucose (R00289, EC 2.7.7.9). Catalysed by UTP--glucose-1-phosphate uridylyltransferase: CGB_C5570C.

GDP-Man biosynthesis, Man => GDP-Man (module M01015, complete in this genome)
(1) D-Mannose => D-Mannose 6-phosphate. ATP + D-Mannose <=> ADP + D-Mannose 6-phosphate (R01326, EC 2.7.1.1). Catalysed by hexokinase: CGB_B4490C, CGB_L1450C.
(2) D-Mannose 6-phosphate <=> D-Mannose 1-phosphate (R01818, EC 5.4.2.8). Catalysed by phosphomannomutase: CGB_H0230C.
(3) D-Mannose 1-phosphate => GDP-mannose. GTP + D-Mannose 1-phosphate <=> Diphosphate + GDP-mannose (R00885, EC 2.7.7.13). Catalysed by mannose-1-phosphate guanylyltransferase: CGB_G3240W.

UDP-Gal biosynthesis, Gal => UDP-Gal (module M00554, complete in this genome)
(1) alpha-D-Galactose => alpha-D-Galactose 1-phosphate. ATP + alpha-D-Galactose <=> ADP + alpha-D-Galactose 1-phosphate (R01092, EC 2.7.1.6). Catalysed by galactokinase: CGB_A1640W.
(2) alpha-D-Galactose 1-phosphate => UDP-alpha-D-galactose. UDP-glucose + alpha-D-Galactose 1-phosphate <=> D-Glucose 1-phosphate + UDP-alpha-D-galactose (R00955, EC 2.7.7.12). Catalysed by UDPglucose--hexose-1-phosphate uridylyltransferase: CGB_A2470W.

UDP-Galf biosynthesis, UDP-Glc => UDP-Galf (module M01004, complete in this genome)
(1) UDP-glucose <=> UDP-alpha-D-galactose (R00291, EC 5.1.3.2). Catalysed by UDP-glucose 4-epimerase: CGB_A7560C.
(2) UDP-alpha-D-galactose <=> UDP-alpha-D-galactofuranose (R00505, EC 5.4.99.9). Catalysed by UDP-galactopyranose mutase: CGB_G6610W.

UDP-Xyl/L-Ara biosynthesis, UDP-Glc => UDP-Xyl => UDP-L-Ala (module M00997, partly present)
(1) UDP-glucose => UDP-glucuronate. UDP-glucose + H2O + 2 NAD+ <=> UDP-glucuronate + 2 NADH + 2 H+ (R00286, EC 1.1.1.22). Catalysed by UDPglucose 6-dehydrogenase: CGB_D0330C.
(2) UDP-glucuronate => UDP-D-xylose. UDP-glucuronate <=> UDP-D-xylose + CO2 (R01384, EC 4.1.1.35). Catalysed by UDP-glucuronate decarboxylase: CGB_G3260C.
(3) UDP-D-xylose <=> UDP-L-arabinose. Reaction R01473. No gene is listed for this step.

Further reactions
D-Fructose 6-phosphate <=> D-Mannose 6-phosphate. D-Mannose 6-phosphate <=> D-Fructose 6-phosphate (R00772, EC 5.3.1.8). Catalysed by mannose-6-phosphate isomerase: CGB_H3390C, CGB_I2400C.
N-Acetyl-alpha-D-galactosamine 1-phosphate => UDP-N-acetyl-D-galactosamine. UTP + N-Acetyl-alpha-D-galactosamine 1-phosphate <=> Diphosphate + UDP-N-acetyl-D-galactosamine (R10183, EC 2.7.7.83). Catalysed by UDP-N-acetylglucosamine/UDP-N-acetylgalactosamine diphosphorylase: CGB_F4550C.
myo-Inositol => D-Glucuronate. myo-Inositol + Oxygen <=> D-Glucuronate + H2O (R01184, EC 1.13.99.1). Catalysed by inositol oxygenase: CGB_F1290W, CGB_G2390W, CGB_I4520W.
alpha-D-Glucose 6-phosphate <=> D-Fructose 6-phosphate (R13199, EC 5.3.1.9). Catalysed by glucose-6-phosphate isomerase: CGB_A2080W.
D-Fructose => D-Fructose 6-phosphate. ATP + D-Fructose <=> ADP + D-Fructose 6-phosphate (R00760, EC 2.7.1.1). Catalysed by hexokinase: CGB_B4490C, CGB_L1450C.
D-Glucosamine => D-Glucosamine 6-phosphate. ATP + D-Glucosamine <=> ADP + D-Glucosamine 6-phosphate (R01961, EC 2.7.1.1). Catalysed by hexokinase: CGB_B4490C, CGB_L1450C.

Modules complete in this genome
UDP-Glc biosynthesis, Glc => UDP-Glc (M00549)
UDP-Gal biosynthesis, Gal => UDP-Gal (M00554)
UDP-GlcNAc biosynthesis, eukaryotes, Fru-6P => UDP-GlcNAc (M00892)
UDP-Galf biosynthesis, UDP-Glc => UDP-Galf (M01004)
GDP-Man biosynthesis, Man => GDP-Man (M01015)
GDP-Man biosynthesis, Fru-6P => GDP-Man (M01000)
